A KEGG organism pathway
Organism: Clostridium perfringens 13 (Prokaryotes > Bacteria > Clostridia > Clostridium)
Projected from a reference pathway through KEGG orthologs, so not all of it need apply to this organism.

Reactions:
* UDP-glucose <=> UDP-glucuronate. UDP-glucose + H2O + 2 NAD+ <=> UDP-glucuronate + 2 NADH + 2 H+ (R00286, EC 1.1.1.22). Catalysed by UDPglucose 6-dehydrogenase: CPE0494.
* beta-D-Glucuronoside => D-Glucuronate. H2O + beta-D-Glucuronoside <=> D-Glucuronate + Alcohol (R01478, EC 3.2.1.31). Catalysed by beta-glucuronidase: CPE0147.
* D-Glucose 1-phosphate => UDP-glucose. UTP + D-Glucose 1-phosphate <=> Diphosphate + UDP-glucose (R00289, EC 2.7.7.9). Catalysed by UTP--glucose-1-phosphate uridylyltransferase: CPE0506, CPE0510.
* D-Glucuronate <=> D-Fructuronate (R01482, EC 5.3.1.12). Catalysed by glucuronate isomerase: CPE0152.
* D-Mannonate <=> 2-Dehydro-3-deoxy-D-gluconate. D-Mannonate <=> 2-Dehydro-3-deoxy-D-gluconate + H2O (R05606, EC 4.2.1.8). Catalysed by mannonate dehydratase: CPE0151.
* D-Galacturonate <=> D-Tagaturonate (R01983, EC 5.3.1.12). Catalysed by glucuronate isomerase: CPE0152.
* L-Xylulose <=> L-Xylulose 1-phosphate. ATP + L-Xylulose <=> ADP + L-Xylulose 1-phosphate (R01902, EC 2.7.1.5). Catalysed by rhamnulokinase: CPE0317.
* D-Ribulose 5-phosphate <=> D-Xylulose 5-phosphate (R01529, EC 5.1.3.1). Catalysed by ribulose-phosphate 3-epimerase: CPE1736.
* D-Arabinose <=> D-Ribulose (R01577, EC 5.3.1.3). Catalysed by L-fucose/D-arabinose isomerase: CPE0318.
* D-Ribulose 1-phosphate <=> Glycerone phosphate + Glycolaldehyde (R12696, EC 4.1.2.17). Catalysed by L-fuculose-phosphate aldolase: CPE0319.

Compounds on the reference map, across all species:
Pyruvate; 2-Oxoglutarate; UDP-glucose; D-Glucose 1-phosphate; Glycerone phosphate; Glycerol; UDP-glucuronate; D-Xylose; D-Glucuronate; D-Ribulose 5-phosphate; 2-Dehydro-3-deoxy-D-gluconate; D-Arabinose; D-Xylulose 5-phosphate; L-Arabinose; Glycolaldehyde; D-Ribulose; D-Xylulose; L-Xylulose; D-Galacturonate; Xylitol; 2,5-Dioxopentanoate; Pectate; Ribitol; D-Lyxose; D-Xylonate; L-Ribulose; D-Mannonate; L-Arabitol; D-Tagaturonate; 3-Dehydro-L-gulonate; Pectin; CDP-ribitol; L-Gulonate; D-Altronate; D-Fructuronate; D-Ribitol 5-phosphate; L-Ribulose 5-phosphate; L-Lyxose; D-Arabitol; D-Xylonolactone; Digalacturonate; L-Glyceraldehyde; D-Xylono-1,4-lactone; beta-D-Glucuronoside; L-Xylulose 5-phosphate; 2-Dehydro-3-deoxy-D-xylonate; 5-Dehydro-4-deoxy-D-glucuronate; (4S)-4,6-Dihydroxy-2,5-dioxohexanoate; (4R,5S)-4,5,6-Trihydroxy-2,3-dioxohexanoate; D-Glucuronate 1-phosphate; L-Xylonate; L-Lyxonate; 4-(4-Deoxy-alpha-D-gluc-4-enuronosyl)-D-galacturonate; L-Xylulose 1-phosphate; 3-Dehydro-L-gulonate 6-phosphate; L-Galactonate; 2-Dehydro-3-deoxy-L-galactonate; D-Ribulose 1-phosphate; 4-Deoxy-L-threo-hex-4-enopyranuronate

Name of this pathway: Pentose and glucuronate interconversions - Clostridium perfringens 13
KEGG pathway cpe00040
Class: Metabolism > Carbohydrate metabolism

Related pathways:
* Glycolysis / Gluconeogenesis; Pentose phosphate pathway; Galactose metabolism; Ascorbate and aldarate metabolism; Amino sugar and nucleotide sugar metabolism; Glycerolipid metabolism; Inositol phosphate metabolism; Riboflavin metabolism
